SRR9205746.asm1 (Gibbons-Lab/2021_microbiome_course_data): Carbohydrate Metabolism
Organism: an organism or community that the file does not name
6 reactions and 3 genes.
The model file names no subsystems; reactions are grouped by the subsystem or pathway that their identifiers have in BiGG, VMH, KEGG or MetaCyc, so a group may be only a fragment of its pathway.

reaction | equation | compartment | EC | gene rule | PMID
ACOAM: Acetate CoA ligase AMP-forming | Acetate + ATP => Acetyl adenylate + Diphosphate | cytosol | - | k141_301_122 | -
AACLAM: Acetyl adenylate CoA ligase AMP-forming | Acetyl adenylate + CoA <=> Acetyl-CoA + AMP | cytosol | - | k141_301_122 | -
GLCE: Alpha-D-Glucose 1-epimerase | D-Glucose <=> Beta-D-Glucose | cytosol | - | - | -
GLCBPP: ATP D-glucose 6-phosphotransferase | ATP + Beta-D-Glucose => ADP + Beta D glucose 6 phosphate + H+ | cytosol | - | k141_301_92 | -
GalMr: Aldose 1-epimerase | Alpha D-glucose <=> D-Glucose | cytosol | 5.1.3.3 | k141_160_52 | -
HEX1_1: Hexokinase (D-glucose:ATP) | ATP + D-Glucose => ADP + D-Glucose 6-phosphate + H+ | cytosol | - | k141_301_92 | -